Glycerolipid and Glycerophospholipid Metabolism in Bacteria in Vibrio parahaemolyticus RIMD 2210633
Subsystem of Vibrio_parahaemolyticus_RIMD_2210633_SEED_model (yw595/SEED), a genome-scale metabolic model of Vibrio parahaemolyticus RIMD 2210633. It holds 3 reactions and 6 genes.

- NAD + Glycerol <=> NADH + H+ + D-Glyceraldehyde in the cytosol. Glycerol:NAD+ oxidoreductase (EC 1.1.1.2), encoded by (peg.2121) or (peg.28) or (peg.3646).
- H2O + NAD + D-Glyceraldehyde <=> NADH + 2 H+ + Glycerate in the cytosol. D-Glyceraldehyde:NAD+ oxidoreductase (EC 1.2.1.3), encoded by (peg.1703) or (peg.3841).
- ATP + Glycerate <=> ADP + 3-Phosphoglycerate in the cytosol. ATP:(R)-glycerate 3-phosphotransferase (EC 2.7.1.31), encoded by peg.3197.